Drug metabolism - other enzymes in an organism or community that the file does not name
Subsystem of model_Bpertussis_diamond_auto (BioSystemsUM/merlinv4_paper), a genome-scale metabolic model of an organism or community that the file does not name. It holds 10 reactions and 8 genes.

reaction | equation | compartment | EC | gene rule | PMID
5-Fluorodeoxyuridine diphosphate + Thioredoxin disulfide + H2O <=> 5-Fluorouridine diphosphate + Thioredoxin | H2O + 5-Fluorodeoxyuridine diphosphate + Thioredoxin disulfide ⇌ 5-Fluorouridine diphosphate + Thioredoxin | inside | 1.17.4.1 | BP2983 or BP2984 | -
ATP + 5-Fluorouridine diphosphate <=> ADP + 5-Fluorouridine triphosphate | 5-Fluorouridine diphosphate + ATP ⇌ ADP + 5-Fluorouridine triphosphate | inside | 2.7.4.6 | BP2202 | -
ATP + 5-Fluorodeoxyuridine diphosphate <=> ADP + 5-Fluorodeoxyuridine triphosphate | 5-Fluorodeoxyuridine diphosphate + ATP ⇌ ADP + 5-Fluorodeoxyuridine triphosphate | inside | 2.7.4.6 | BP2202 | -
5-Fluorodeoxyuridine triphosphate + H2O <=> 5-Fluorodeoxyuridine monophosphate + Diphosphate | H2O + 5-Fluorodeoxyuridine triphosphate ⇌ Diphosphate + 5-Fluorodeoxyuridine monophosphate | inside | 3.6.1.23 | BP2578 | -
6-Mercaptopurine + S-Adenosyl-L-methionine <=> 6-Methylmercaptopurine + S-Adenosyl-L-homocysteine | S-Adenosyl-L-methionine + 6-Mercaptopurine ⇌ S-Adenosyl-L-homocysteine + 6-Methylmercaptopurine | inside | 2.1.1.67 | BP0873 | -
6-Thioguanosine monophosphate + S-Adenosyl-L-methionine <=> 6-Methylthioguanosine monophosphate + S-Adenosyl-L-homocysteine | 6-Thioguanosine monophosphate + S-Adenosyl-L-methionine ⇌ 6-Methylthioguanosine monophosphate + S-Adenosyl-L-homocysteine | inside | 2.1.1.67 | BP0873 | -
6-Thioinosine-5'-monophosphate + S-Adenosyl-L-methionine <=> 6-Methylthiopurine 5'-monophosphate ribonucleotide + S-Adenosyl-L-homocysteine | 6-Thioinosine-5'-monophosphate + S-Adenosyl-L-methionine ⇌ 6-Methylthiopurine 5'-monophosphate ribonucleotide + S-Adenosyl-L-homocysteine | inside | 2.1.1.67 | BP0873 | -
5-FU + 5-Phospho-alpha-D-ribose 1-diphosphate <=> 5-Fluorouridine monophosphate + Diphosphate | 5-Phospho-alpha-D-ribose 1-diphosphate + 5-FU ⇌ Diphosphate + 5-Fluorouridine monophosphate | inside | 2.4.2.10 | BP0370 | -
6-Thioinosine-5'-monophosphate + NAD+ + H2O <=> 6-Thioxanthine 5'-monophosphate + NADH + H+ | H2O + 6-Thioinosine-5'-monophosphate + NAD+ ⇌ 6-Thioxanthine 5'-monophosphate + H+ + NADH | inside | 1.1.1.205 | BP2625 | -
6-Thioxanthine 5'-monophosphate + ATP + L-Glutamine + H2O <=> 6-Thioguanosine monophosphate + AMP + Diphosphate + L-Glutamate | H2O + 6-Thioxanthine 5'-monophosphate + ATP + L-Glutamine ⇌ Diphosphate + L-Glutamate + 6-Thioguanosine monophosphate + AMP | inside | 6.3.5.2 | BP2624 | -